Path2Models BMID000000140265: Arginine and proline metabolism
Organism: Leuconostoc gasicomitatum (strain DSM 15947 / CECT 5767 / JCM 12535 / LMG 18811 / TB1-10)
28 reactions and 28 genes.
The model assigns no subsystems; reactions are grouped by the KEGG pathway of their KEGG reaction, so a group may be only a fragment of its pathway. Arrows are two-way because the pipeline did not curate directions.

1. 2-(Nomega-L-arginino)succinate arginine-lyase (fumarate-forming) (MNXR782_i), EC 4.3.2.1
   L-argininium(1+) + fumarate(2-) ⇌ (N(omega)-L-arginino)succinate(1-)  (intracellular)
   Genes: argH or MetaCyc_GHH1_1067_MONOMER

2. L-Citrulline:L-aspartate ligase (AMP-forming) (MNXR783_i), EC 6.3.4.5
   H(+) + diphosphate(3-) + AMP + (N(omega)-L-arginino)succinate(1-) ⇌ L-citrulline zwitterion + ATP + L-aspartate(1-)  (intracellular)
   Genes: LEGAS_RS03640 or MetaCyc_GHH1_1066_MONOMER

3. Carbamoyl-phosphate:L-ornithine carbamoyltransferase (MNXR3940_i), EC 2.1.3.3
   H(+) + L-citrulline zwitterion + phosphate ⇌ L-ornithinium(1+) + carbamoyl phosphate(2-)  (intracellular)
   Genes: argF or MetaCyc_GHH1_1065_MONOMER

4. N2-Acetyl-L-ornithine:L-glutamate N-acetyltransferase (MNXR33559_i), EC 2.3.1.35
   L-ornithinium(1+) + N-acetyl-L-glutamate(2-) ⇌ N(2)-acetyl-L-ornithine zwitterion + L-glutamate  (intracellular)
   Genes: argJ

5. N2-Acetyl-L-ornithine:2-oxoglutarate aminotransferase (MNXR30610_i), EC 2.6.1.11
   2-oxoglutarate + N(2)-acetyl-L-ornithine zwitterion ⇌ 2-acetamido-5-oxopentanoate + L-glutamate  (intracellular)
   Genes: LEGAS_RS09445 or MetaCyc_GHH1_1064_MONOMER

6. N-acetyl-L-glutamate-5-semialdehyde:NADP+ 5-oxidoreductase (phosphrylating) (MNXR571_i), EC 1.2.1.38
   H(+) + N-acetyl-L-gamma-glutamyl phosphate(3-) + NADPH ⇌ 2-acetamido-5-oxopentanoate + NADP(+) + phosphate  (intracellular)
   Genes: argC or MetaCyc_GHH1_1063_MONOMER

7. L-Proline:NADP+ 5-oxidoreductase (MNXR55820_i), EC 1.5.1.2
   2 H(+) + (S)-1-pyrroline-5-carboxylate + NADPH ⇌ L-proline + NADP(+)  (intracellular)
   Genes: proC or MetaCyc_GHH1_1666_MONOMER

8. trans-4-Hydroxy-L-proline:NADP+ 5-oxidoreductase (MNXR3012_i), EC 1.5.1.12, 1.5.1.2
   H(+) + H(+) + NADPH + 1-pyrroline-3-hydroxy-5-carboxylate ⇌ NADP(+) + trans-4-hydroxy-L-proline zwitterion  (intracellular)
   Genes: proC

9. trans-4-Hydroxy-L-proline:NAD+ 5-oxidoreductase (MNXR3011_i), EC 1.5.1.12, 1.5.1.2
   H(+) + H(+) + NADH(2-) + 1-pyrroline-3-hydroxy-5-carboxylate ⇌ NAD(+) + trans-4-hydroxy-L-proline zwitterion  (intracellular)
   Genes: proC

10. trans-4-Hydroxy-L-proline:(acceptor) oxidoreductase (MNXR59472_i), EC 1.5.-.-, 1.5.1.12, 1.5.99.8
   H(+) + FADH2 + 1-pyrroline-3-hydroxy-5-carboxylate ⇌ trans-4-hydroxy-L-proline zwitterion + FAD  (intracellular)
   Genes: proC

11. L-Proline:NAD+ 5-oxidoreductase (MNXR4062_i), EC 1.5.1.2, 1.5.99.8
   H(+) + H(+) + NADH(2-) + (S)-1-pyrroline-5-carboxylate ⇌ L-proline + NAD(+)  (intracellular)
   Genes: proC

12. 4-aminobutanal:NAD+ 1-oxidoreductase (MNXR337_i), EC 1.2.1.-, 1.2.1.19, 1.2.1.3
   H2O + 4-ammoniobutanal + NAD(+) ⇌ 2 H(+) + NADH(2-) + 4-aminobutanoate  (intracellular)
   Genes: LEGAS_RS04760

13. 4-Aminobutyraldehyde:NAD+ oxidoreductase (MNXR14923_i), EC 1.2.1.3
   H2O + 4-ammoniobutanal + NADP(+) ⇌ 2 H(+) + 4-aminobutanoate + NADPH  (intracellular)
   Genes: LEGAS_RS04760

14. N4-Acetylaminobutanal:NAD+ oxidoreductase (MNXR3689_i), EC 1.2.1.3
   2 H(+) + NADH(2-) + 4-acetamidobutanoate ⇌ 4-acetamidobutanal + H2O + NAD(+)  (intracellular)
   Genes: LEGAS_RS04760 or MetaCyc_GHH1_539_MONOMER

15. N-succinyl-L-glutamate 5-semialdehyde:NAD+ oxidoreductase (MNXR4831_i), EC 1.2.1.71
   2 H(+) + NADH(2-) + N-(3-carboxylatopropanoyl)-L-glutamate(3-) ⇌ N-succinyl-L-glutamic 5-semialdehyde(2-) + H2O + NAD(+)  (intracellular)
   Genes: MetaCyc_GHH1_539_MONOMER

16. L-proline:(acceptor) oxidoreductase (MNXR56693_i), EC 1.5.99.8
   H(+) + AH2 + (S)-1-pyrroline-5-carboxylate ⇌ L-proline + an oxidized electron acceptor  (intracellular)
   Genes: proC

17. L-glutamate-5-semialdehyde:NADP+ 5-oxidoreductase (phosphorylating) (MNXR2454_i), EC 1.2.1.41
   H(+) + L-gamma-glutamyl phosphate(2-) + NADPH ⇌ L-glutamic 5-semialdehyde zwitterion + NADP(+) + phosphate  (intracellular)
   Genes: LEGAS_RS07630 or MetaCyc_GHH1_1664_MONOMER

18. R03314 (MNXR2453_i)
   H(+) + H2O + (S)-1-pyrroline-5-carboxylate ⇌ L-glutamic 5-semialdehyde zwitterion  (intracellular)

19. L-Glutamate:ammonia ligase (ADP-forming) (MNXR32767_i), EC 6.3.1.2
   H(+) + L-glutamine zwitterion + ADP + phosphate ⇌ NH4(+) + ATP + L-glutamate  (intracellular)
   Genes: glnA or MetaCyc_GHH1_1309_MONOMER

20. acetyl-CoA:L-glutamate N-acetyltransferase (MNXR30582_i), EC 2.1.4.1, 2.3.1.1
   H(+) + CoA + N-acetyl-L-glutamate(2-) ⇌ acetyl-CoA(4-) + L-glutamate  (intracellular)
   Genes: argJ or MetaCyc_GHH1_1068_MONOMER

21. acetyl-CoA:putrescine N-acetyltransferase (MNXR4515_i), EC 2.3.1.57
   H(+) + N-acetylputrescinium + CoA ⇌ putrescine + acetyl-CoA(4-)  (intracellular)
   Genes: LEGAS_RS02765

22. N-Acetylputrescine acetylhydrolase (MNXR6538_i), EC 3.5.1.62
   putrescine + acetate ⇌ N-acetylputrescinium + H2O  (intracellular)
   Genes: LEGAS_RS02765

23. ATP:L-glutamate 5-phosphotransferase (MNXR32778_i), EC 2.7.2.11
   ATP + L-glutamate ⇌ L-gamma-glutamyl phosphate(2-) + ADP  (intracellular)
   Genes: proB or MetaCyc_GHH1_1665_MONOMER

24. L-Glutamine amidohydrolase (MNXR32746_i), EC 1.4.1.13, 1.4.7.1, 3.5.1.2, 3.5.1.38, 4.3.3.6, 6.3.5.4, 6.3.5.5
   H2O + L-glutamine zwitterion ⇌ NH4(+) + L-glutamate  (intracellular)
   Genes: glnA or MetaCyc_GHH1_1120_MONOMER or MetaCyc_GHH1_1121_MONOMER

25. Carbon-dioxide:ammonia ligase (ADP-forming,carbamate-phosphorylating) (MNXR6370_i), EC 6.3.4.16
   3 H(+) + carbamoyl phosphate(2-) + 2 ADP + phosphate ⇌ CO(2) + NH4(+) + H2O + 2 ATP  (intracellular)
   Genes: MetaCyc_GHH1_1120_MONOMER

26. ATP:carbamate phosphotransferase (MNXR1064_i), EC 2.7.2.2
   2 H(+) + carbamoyl phosphate(2-) + ADP ⇌ CO(2) + NH4(+) + ATP  (intracellular)

27. N2-Acetyl-L-ornithine amidohydrolase (MNXR437_i), EC 3.5.1.14, 3.5.1.16
   H2O + N(2)-acetyl-L-ornithine zwitterion ⇌ L-ornithinium(1+) + acetate  (intracellular)
   Genes: argJ or MetaCyc_GHH1_1808_MONOMER

28. ATP:N-acetyl-L-glutamate 5-phosphotransferase (MNXR382_i), EC 2.7.2.8
   ATP + N-acetyl-L-glutamate(2-) ⇌ N-acetyl-L-gamma-glutamyl phosphate(3-) + ADP  (intracellular)
   Genes: argB or MetaCyc_GHH1_1062_MONOMER

Genes: LEGAS_RS03640, MetaCyc_GHH1_1066_MONOMER, argH, MetaCyc_GHH1_1067_MONOMER, glnA, MetaCyc_GHH1_1309_MONOMER, argF, MetaCyc_GHH1_1065_MONOMER, argJ, MetaCyc_GHH1_1068_MONOMER, argB, MetaCyc_GHH1_1062_MONOMER, argC, MetaCyc_GHH1_1063_MONOMER, LEGAS_RS09445, MetaCyc_GHH1_1064_MONOMER, proC, MetaCyc_GHH1_1666_MONOMER, proB, MetaCyc_GHH1_1665_MONOMER, LEGAS_RS07630, MetaCyc_GHH1_1664_MONOMER, LEGAS_RS04760, LEGAS_RS02765, MetaCyc_GHH1_539_MONOMER, MetaCyc_GHH1_1120_MONOMER, MetaCyc_GHH1_1121_MONOMER, MetaCyc_GHH1_1808_MONOMER